Peptide metabolism in Thalassobacillus massiliensis TM 1
Subsystem of AGORA2 Thalassobacillus massiliensis TM 1, a genome-scale metabolic model of Thalassobacillus massiliensis TM 1, version 2.01. It holds 18 reactions and 6 genes.

1. Hydrolysis of L-alanyl-L-aspartate, EC 3.4.11.23
   L-alanyl-L-aspartate + H2O <-> L-alanine + L-aspartate  (cytosol)
   Genes: (Thalassobacillus_massiliensis_TM_1.RAST.CDS.55 or Thalassobacillus_massiliensis_TM_1.RAST.CDS.3509 or Thalassobacillus_massiliensis_TM_1.RAST.CDS.2175) or Thalassobacillus_massiliensis_TM_1.RAST.CDS.949 or (Thalassobacillus_massiliensis_TM_1.RAST.CDS.3751 or Thalassobacillus_massiliensis_TM_1.RAST.CDS.2567)

2. Hydrolysis of L-alanyl-L-glutamine, EC 3.4.11.23
   L-alanyl-L-glutamine + H2O <-> L-alanine + L-glutamine  (cytosol)
   Genes: (Thalassobacillus_massiliensis_TM_1.RAST.CDS.55 or Thalassobacillus_massiliensis_TM_1.RAST.CDS.3509 or Thalassobacillus_massiliensis_TM_1.RAST.CDS.2175) or Thalassobacillus_massiliensis_TM_1.RAST.CDS.949 or (Thalassobacillus_massiliensis_TM_1.RAST.CDS.2567 or Thalassobacillus_massiliensis_TM_1.RAST.CDS.3751)

3. Hydrolysis of L-alanyl-L-glutamate, EC 3.4.11.23
   L-alanyl-L-glutamate + H2O <-> L-alanine + L-glutamate  (cytosol)
   Genes: (Thalassobacillus_massiliensis_TM_1.RAST.CDS.55 or Thalassobacillus_massiliensis_TM_1.RAST.CDS.3509 or Thalassobacillus_massiliensis_TM_1.RAST.CDS.2175) or Thalassobacillus_massiliensis_TM_1.RAST.CDS.949 or (Thalassobacillus_massiliensis_TM_1.RAST.CDS.2567 or Thalassobacillus_massiliensis_TM_1.RAST.CDS.3751)

4. Hydrolysis of L-alanylglycine, EC 3.4.11.23
   L-alanylglycine + H2O <-> L-alanine + Glycine  (cytosol)
   Genes: (Thalassobacillus_massiliensis_TM_1.RAST.CDS.3509 or Thalassobacillus_massiliensis_TM_1.RAST.CDS.2175 or Thalassobacillus_massiliensis_TM_1.RAST.CDS.55) or Thalassobacillus_massiliensis_TM_1.RAST.CDS.949 or (Thalassobacillus_massiliensis_TM_1.RAST.CDS.3751 or Thalassobacillus_massiliensis_TM_1.RAST.CDS.2567)

5. Hydrolysis of L-alanyl-L-histidine, EC 3.4.11.23
   L-alanyl-L-histidine + H2O <-> L-alanine + L-histidine  (cytosol)
   Genes: (Thalassobacillus_massiliensis_TM_1.RAST.CDS.3509 or Thalassobacillus_massiliensis_TM_1.RAST.CDS.2175 or Thalassobacillus_massiliensis_TM_1.RAST.CDS.55) or Thalassobacillus_massiliensis_TM_1.RAST.CDS.949 or (Thalassobacillus_massiliensis_TM_1.RAST.CDS.2567 or Thalassobacillus_massiliensis_TM_1.RAST.CDS.3751)

6. Hydrolysis of L-alanyl-L-leucine, EC 3.4.11.23
   L-alanyl-L-leucine + H2O <-> L-alanine + L-leucine  (cytosol)
   Genes: (Thalassobacillus_massiliensis_TM_1.RAST.CDS.2175 or Thalassobacillus_massiliensis_TM_1.RAST.CDS.3509 or Thalassobacillus_massiliensis_TM_1.RAST.CDS.55) or Thalassobacillus_massiliensis_TM_1.RAST.CDS.949 or (Thalassobacillus_massiliensis_TM_1.RAST.CDS.3751 or Thalassobacillus_massiliensis_TM_1.RAST.CDS.2567)

7. Hydrolysis of L-alanyl-L-threonine, EC 3.4.11.23
   L-alanyl-L-threonine + H2O <-> L-alanine + L-threonine  (cytosol)
   Genes: (Thalassobacillus_massiliensis_TM_1.RAST.CDS.3509 or Thalassobacillus_massiliensis_TM_1.RAST.CDS.55 or Thalassobacillus_massiliensis_TM_1.RAST.CDS.2175) or Thalassobacillus_massiliensis_TM_1.RAST.CDS.949 or (Thalassobacillus_massiliensis_TM_1.RAST.CDS.2567 or Thalassobacillus_massiliensis_TM_1.RAST.CDS.3751)

8. Hydrolysis of L-methionyl-L-alanine, EC 3.4.11.23
   H2O + L-methionyl-L-alanine <-> L-alanine + L-methionine  (cytosol)
   Genes: (Thalassobacillus_massiliensis_TM_1.RAST.CDS.3509 or Thalassobacillus_massiliensis_TM_1.RAST.CDS.2175 or Thalassobacillus_massiliensis_TM_1.RAST.CDS.55) or Thalassobacillus_massiliensis_TM_1.RAST.CDS.949 or (Thalassobacillus_massiliensis_TM_1.RAST.CDS.2567 or Thalassobacillus_massiliensis_TM_1.RAST.CDS.3751)

9. Hydrolysis of Glycyl-L-methionine, EC 3.4.11.23
   Glycyl-L-methionine + H2O <-> Glycine + L-methionine  (cytosol)
   Genes: (Thalassobacillus_massiliensis_TM_1.RAST.CDS.3509 or Thalassobacillus_massiliensis_TM_1.RAST.CDS.55 or Thalassobacillus_massiliensis_TM_1.RAST.CDS.2175) or Thalassobacillus_massiliensis_TM_1.RAST.CDS.949 or (Thalassobacillus_massiliensis_TM_1.RAST.CDS.2567 or Thalassobacillus_massiliensis_TM_1.RAST.CDS.3751)

10. Hydrolysis of Glycyl-L-asparagine, EC 3.4.11.23
   Glycyl-L-asparagine + H2O <-> L-asparagine + Glycine  (cytosol)
   Genes: (Thalassobacillus_massiliensis_TM_1.RAST.CDS.2175 or Thalassobacillus_massiliensis_TM_1.RAST.CDS.3509 or Thalassobacillus_massiliensis_TM_1.RAST.CDS.55) or Thalassobacillus_massiliensis_TM_1.RAST.CDS.949 or (Thalassobacillus_massiliensis_TM_1.RAST.CDS.2567 or Thalassobacillus_massiliensis_TM_1.RAST.CDS.3751)

11. Hydrolysis of Glycyl-L-aspartate, EC 3.4.11.23
   Glycyl-L-aspartate + H2O <-> L-aspartate + Glycine  (cytosol)
   Genes: (Thalassobacillus_massiliensis_TM_1.RAST.CDS.3509 or Thalassobacillus_massiliensis_TM_1.RAST.CDS.55 or Thalassobacillus_massiliensis_TM_1.RAST.CDS.2175) or Thalassobacillus_massiliensis_TM_1.RAST.CDS.949 or (Thalassobacillus_massiliensis_TM_1.RAST.CDS.2567 or Thalassobacillus_massiliensis_TM_1.RAST.CDS.3751)

12. Hydrolysis of Glycyl-L-glutamine, EC 3.4.11.23
   Glycyl-L-glutamine + H2O <-> L-glutamine + Glycine  (cytosol)
   Genes: (Thalassobacillus_massiliensis_TM_1.RAST.CDS.3509 or Thalassobacillus_massiliensis_TM_1.RAST.CDS.2175 or Thalassobacillus_massiliensis_TM_1.RAST.CDS.55) or Thalassobacillus_massiliensis_TM_1.RAST.CDS.949 or (Thalassobacillus_massiliensis_TM_1.RAST.CDS.3751 or Thalassobacillus_massiliensis_TM_1.RAST.CDS.2567)

13. Hydrolysis of Glycyl-L-glutamate, EC 3.4.11.23
   Glycyl-L-glutamate + H2O <-> L-glutamate + Glycine  (cytosol)
   Genes: (Thalassobacillus_massiliensis_TM_1.RAST.CDS.3509 or Thalassobacillus_massiliensis_TM_1.RAST.CDS.2175 or Thalassobacillus_massiliensis_TM_1.RAST.CDS.55) or Thalassobacillus_massiliensis_TM_1.RAST.CDS.949 or (Thalassobacillus_massiliensis_TM_1.RAST.CDS.2567 or Thalassobacillus_massiliensis_TM_1.RAST.CDS.3751)

14. Hydrolysis of Glycylleucine, EC 3.4.11.2
   Glycylleucine + H2O <-> Glycine + L-leucine  (cytosol)
   Genes: (Thalassobacillus_massiliensis_TM_1.RAST.CDS.3509 or Thalassobacillus_massiliensis_TM_1.RAST.CDS.55 or Thalassobacillus_massiliensis_TM_1.RAST.CDS.2175) or Thalassobacillus_massiliensis_TM_1.RAST.CDS.949 or (Thalassobacillus_massiliensis_TM_1.RAST.CDS.2567 or Thalassobacillus_massiliensis_TM_1.RAST.CDS.3751)

15. Hydrolysis of Glycylphenylalanine, EC 3.4.11.2
   Glycylphenylalanine + H2O <-> Glycine + L-phenylalanine  (cytosol)
   Genes: (Thalassobacillus_massiliensis_TM_1.RAST.CDS.55 or Thalassobacillus_massiliensis_TM_1.RAST.CDS.3509 or Thalassobacillus_massiliensis_TM_1.RAST.CDS.2175) or Thalassobacillus_massiliensis_TM_1.RAST.CDS.949 or (Thalassobacillus_massiliensis_TM_1.RAST.CDS.2567 or Thalassobacillus_massiliensis_TM_1.RAST.CDS.3751)

16. Hydrolysis of Prolylglycine, EC 3.4.13.18
   Glycylproline + H2O <-> Glycine + L-proline  (cytosol)
   Genes: (Thalassobacillus_massiliensis_TM_1.RAST.CDS.3509 or Thalassobacillus_massiliensis_TM_1.RAST.CDS.55 or Thalassobacillus_massiliensis_TM_1.RAST.CDS.2175) or Thalassobacillus_massiliensis_TM_1.RAST.CDS.949 or (Thalassobacillus_massiliensis_TM_1.RAST.CDS.3751 or Thalassobacillus_massiliensis_TM_1.RAST.CDS.2567)

17. Hydrolysis of Glycyl-L-tyrosine, EC 3.4.11.23
   Glycyl-L-tyrosine + H2O <-> Glycine + L-tyrosine  (cytosol)
   Genes: (Thalassobacillus_massiliensis_TM_1.RAST.CDS.55 or Thalassobacillus_massiliensis_TM_1.RAST.CDS.3509 or Thalassobacillus_massiliensis_TM_1.RAST.CDS.2175) or Thalassobacillus_massiliensis_TM_1.RAST.CDS.949 or (Thalassobacillus_massiliensis_TM_1.RAST.CDS.2567 or Thalassobacillus_massiliensis_TM_1.RAST.CDS.3751)

18. Gly-Cys aminopeptidase
   Gly-Cys + H2O -> L-cysteine + Glycine  (cytosol)
   Genes: (Thalassobacillus_massiliensis_TM_1.RAST.CDS.55 or Thalassobacillus_massiliensis_TM_1.RAST.CDS.3509 or Thalassobacillus_massiliensis_TM_1.RAST.CDS.2175) or Thalassobacillus_massiliensis_TM_1.RAST.CDS.949 or (Thalassobacillus_massiliensis_TM_1.RAST.CDS.2567 or Thalassobacillus_massiliensis_TM_1.RAST.CDS.3751)

Genes: Thalassobacillus_massiliensis_TM_1.RAST.CDS.55, Thalassobacillus_massiliensis_TM_1.RAST.CDS.3509, Thalassobacillus_massiliensis_TM_1.RAST.CDS.2175, Thalassobacillus_massiliensis_TM_1.RAST.CDS.949, Thalassobacillus_massiliensis_TM_1.RAST.CDS.3751, Thalassobacillus_massiliensis_TM_1.RAST.CDS.2567